Reactions with no subsystem in Porphyromonas gingivalis W83
Subsystem of AGORA 1.03 Porphyromonas gingivalis W83, a genome-scale metabolic model of Porphyromonas gingivalis W83. It holds 9 reactions and 5 genes.

1. cytochrome oxidase bd (ubiquinol-8: 2 protons)
   2 H+ [cytosol] + 0.5 O2 [cytosol] + Ubiquinol-8 [cytosol] => H2O [cytosol] + 2 H+ [extracellular space] + Ubiquinone-8 [cytosol]
   Genes: (242619.13.peg.885 and 242619.13.peg.884) or (242619.13.peg.1597)

2. Ferricytochrome-c:Fe2+ oxidoreductase
   Fe2+ + Ferricytochrome c => Fe3+ + Ferrocytochrome C  (cytosol)

3. biomass345
   0.0030965 10-Formyltetrahydrofolate + 0.0030965 2-Demethylmenaquinone 8 + 0.0030965 5-Methyltetrahydrofolate + 0.0030965 acyl carrier protein + 0.025011 Peptidoglycan polymer (n subunits) + 0.0030965 Adenosylcobalamin + 0.42793 L-alanine + 0.0030965 S-Adenosyl-L-methionine + 0.2467 L-argininium(1+) + 0.20083 L-asparagine + 0.20083 L-aspartate(1-) + 40.1102 ATP + 0.0030965 calcium(2+) + 0.0030965 Chloride + 0.010648 cardiolipin (tetraoctadecanoyl, n-C18:0) + 0.010648 cardiolipin (14-methyl-hexadecanoyl, anteiso-C17) + 0.010648 cardiolipin (15-methyl-hexadecanoyl, iso-C17) + 0.0030965 CoA + 0.0030965 Co2+ + 0.025011 core oligosaccharide lipid A + 0.084104 CTP + 0.0030965 Cu2+ + 0.076146 L-cysteine + 0.016021 dATP + 0.016021 dCTP + 0.016021 dGTP + DNA replication + 0.016021 dTTP + 0.0030965 FAD + 0.0030965 Fe2+ + 0.0030965 Fe3+ + 0.21909 L-glutamine + 0.21909 L-glutamate(1-) + 0.50987 Glycine + 0.0030965 Reduced glutathione + 0.13541 GTP + 35.5403 H2O + 0.079264 L-histidine + 0.2418 L-isoleucine + 0.0030965 potassium + 0.37539 L-leucine + 0.28544 L-lysinium(1+) + 0.1278 L-methionine + 0.0030965 magnesium + 0.0030965 Mn2+ + 0.0030965 Menaquinone 8 + 0.0030965 NAD+ + 0.0030965 NADP+ + 0.010648 phosphatidylethanolamine (dioctadecanoyl, n-C18:0) + 0.010648 Phosphatidylethanolamine (14-methyl-hexadecanoyl, anteiso-C17) + 0.010648 Phosphatidylethanolamine (15-methyl-hexadecanoyl, iso-C17) + 0.010648 Phosphatidylglycerol (dioctadecanoyl, n-C18:0) + 0.010648 Phosphatidylglycerol (14-methyl-hexadecanoyl, anteiso-C17) + 0.010648 Phosphatidylglycerol (15-methyl-hexadecanoyl, iso-C17) + 0.15452 L-phenylalanine + 0.0030965 Protoheme + 0.18435 L-proline + Protein biosynthesis + 0.0030965 Putrescine + 0.0030965 Pyridoxal 5-phosphate + 0.0030965 Ubiquinone-8 + 0.0030965 Riboflavin + RNA transcription + 0.17946 L-serine + 0.0030965 Siroheme + 0.0030965 sulfate + 0.0030965 Spermidine + 0.0030965 5,6,7,8-Tetrahydrofolate + 0.0030965 Thiamine diphosphate + 0.21107 L-threonine + 0.047202 L-tryptophan + 0.12068 L-tyrosine + 0.025011 Undecaprenyl diphosphate + 0.090832 UTP + 0.35223 L-valine + 0.0030965 Zinc => 0.025011 Peptidoglycan polymer (n-1 subunits) + 40 ADP + 0.0030965 apoprotein + Produced biomass + 0.0030965 Cobinamide + 0.0030965 5,6-Dimethylbenzimidazole + 40 H+ + 39.9969 phosphate + 0.4846 Diphosphate  (cytosol)

4. Cytochrome c nitrite reductase
   6 Ferricytochrome c + 2 H2O + Ammonium <=> 6 Ferrocytochrome C + 8 H+ + Nitrite  (cytosol)
   Genes: 242619.13.peg.1793

5. hydrogenase (ubiquinone-8: 2 protons)
   Hydrogen [cytosol] + 2 H+ [cytosol] + Ubiquinone-8 [cytosol] => 2 H+ [extracellular space] + Ubiquinol-8 [cytosol]
   Genes: 242619.13.peg.885

6. NADH dehydrogenase (ubiquinone-8 )
   H+ + NADH + Ubiquinone-8 => NAD+ + Ubiquinol-8  (cytosol)
   Genes: 242619.13.peg.172

7. NADH dehydrogenase (demethylmenaquinone-8 & 0 protons)
   2-Demethylmenaquinone 8 + H+ + NADH => 2-Demethylmenaquinol 8 + NAD+  (cytosol)
   Genes: 242619.13.peg.172

8. cytochrome oxidase bd (menaquinol-8: 2 protons)
   2 H+ [cytosol] + Menaquinol 8 [cytosol] + 0.5 O2 [cytosol] => H2O [cytosol] + 2 H+ [extracellular space] + Menaquinone 8 [cytosol]
   Genes: 242619.13.peg.885 or 242619.13.peg.1597 or 242619.13.peg.884

9. NADH dehydrogenase (menaquinone-8 & 0 protons)
   H+ + Menaquinone 8 + NADH => Menaquinol 8 + NAD+  (cytosol)
   Genes: 242619.13.peg.172

Genes: 242619.13.peg.885, 242619.13.peg.884, 242619.13.peg.1597, 242619.13.peg.172, 242619.13.peg.1793